Cardiolipin Biosynthesis CL(14:0/22:6(4Z,7Z,10Z,13Z,16Z,19Z)/18:0/20:3(11Z,14Z,17Z)) (SMP0661900)

Organism: Rattus norvegicus
Category: Metabolite Pathway / Metabolic
Propagated by homology from SMP02

Summary
Cardiolipin (CL) is an important component of the inner mitochondrial membrane where it constitutes about 20% of the total lipid composition. It is essential for the optimal function of numerous enzymes that are involved in mitochondrial energy metabolism (Wikipedia). Cardiolipin biosynthesis occurs mainly in the mitochondria, but there also exists an alternative synthesis route for CDP-diacylglycerol that takes place in the endoplasmic reticulum. This second route may supplement this pathway. All membrane-localized enzymes are coloured dark green in the image. First, dihydroxyacetone phosphate (or glycerone phosphate) from glycolysis is used by the cytosolic enzyme glycerol-3-phosphate dehydrogenase [NAD(+)] to synthesize sn-glycerol 3-phosphate. Second, the mitochondrial outer membrane enzyme glycerol-3-phosphate acyltransferase esterifies an acyl-group to the sn-1 position of sn-glycerol 3-phosphate to form 1-acyl-sn-glycerol 3-phosphate (lysophosphatidic acid or LPA). Third, the enzyme 1-acyl-sn-glycerol-3-phosphate acyltransferase converts LPA into phosphatidic acid (PA or 1,2-diacyl-sn-glycerol 3-phosphate) by esterifying an acyl-group to the sn-2 position of the glycerol backbone. PA is then transferred to the inner mitochondrial membrane to continue cardiolipin synthesis. Fourth, magnesium-dependent phosphatidate cytidylyltransferase catalyzes the conversion of PA into CDP-diacylglycerol. Fifth, CDP-diacylglycerol--glycerol-3-phosphate 3-phosphatidyltransferase synthesizes phosphatidylglycerophosphate (PGP). Sixth, phosphatidylglycerophosphatase and protein-tyrosine phosphatase dephosphorylates PGP to form phosphatidylglycerol (PG). Last, cardiolipin synthase catalyzes the synthesis of cardiolipin by transferring a phosphatidyl group from a second CDP-diacylglycerol to PG. It requires a divalent metal cation cofactor.

References
PMID 15057822, PMID 22673903, PMID 15489334, PMID 15632090